One subsystem of Clostridium difficile R20291 (csbl/Jenior_CdifficileGENRE_2021), a genome-scale metabolic model of Clostridioides difficile R20291: 15 reactions and 13 genes.
The model file names no subsystems; reactions are grouped by the subsystem or pathway that their identifiers have in BiGG, VMH, KEGG or MetaCyc, so a group may be only a fragment of its pathway.

1. glycerone phosphate:iminosuccinate alkyltransferase (cyclizing), EC 2.5.1.72
   Glycerone-phosphate + Iminoaspartate → 2 H2O + Phosphate + Quinolinate  (cytosol)
   Genes: 645463.3.peg.2409

2. Nicotinate-nucleotide:pyrophosphate phosphoribosyltransferase (carboxylating), EC 2.4.2.19
   H+ + PRPP + Quinolinate → CO2 + PPi + Nicotinate ribonucleotide  (cytosol)
   Genes: 645463.3.peg.2407 or 645463.3.peg.2367

3. Nicotinate D-ribonucleotide phosphohydrolase, EC 3.1.3.5
   H2O + Nicotinate ribonucleotide → Phosphate + Nicotinate D-ribonucleoside  (cytosol)
   Genes: 645463.3.peg.2583

4. Nicotinate D-ribonucleoside:orthophosphate ribosyltransferase, EC 2.4.2.1
   Phosphate + Nicotinate D-ribonucleoside ⇌ H+ + Niacin + Ribose 1-phosphate  (cytosol)
   Genes: 645463.3.peg.1129

5. Nicotinate D-ribonucleotide:diphosphate phosphoribosyltransferase, EC 2.4.2.11
   PPi + Nicotinate ribonucleotide ⇌ PRPP + Niacin  (cytosol)
   Genes: 645463.3.peg.3584

6. N-Ribosylnicotinamide:orthophosphate ribosyltransferase, EC 2.4.2.1
   Phosphate + N-Ribosylnicotinamide ⇌ H+ + Nicotinamide + Ribose 1-phosphate  (cytosol)
   Genes: 645463.3.peg.1129 or 645463.3.peg.1129

7. Nicotinamide amidohydrolase, EC 3.5.1.19, 3.5.1.4
   H2O + Nicotinamide → NH3 + Niacin  (cytosol)
   Genes: 645463.3.peg.1323

8. ATP:nicotinamide-nucleotide adenylyltransferase, EC 2.7.7.1, 2.7.7.18
   ATP + Nicotinate ribonucleotide → PPi + Deamido-NAD  (cytosol)
   Genes: 645463.3.peg.2572 or 645463.3.peg.2826 or 645463.3.peg.2572

9. deamido-NAD+:ammonia ligase (AMP-forming), EC 6.3.1.5, 6.3.5.1
   ATP + NH3 + Deamido-NAD → NAD + PPi + AMP + 2 H+  (cytosol)
   Genes: 645463.3.peg.783

10. Nicotinamide-D-ribonucleotide amidohydrolase, EC 3.5.1.42
   H2O + Nicotinamide ribonucleotide ⇌ NH3 + Nicotinate ribonucleotide  (cytosol)

11. ATP:NAD+ 2'-phosphotransferase, EC 2.7.1.23
   ATP + NAD → NADP + ADP + H+  (cytosol)
   Genes: 645463.3.peg.971

12. 2,6-dihydroxypseudooxynicotinehydrolase, EC 3.7.1.-, 3.7.1.19
   H2O + 2,6-Dihydroxypseudooxynicotine ⇌ H+ + 2,6-Dihydroxypyridine + 4-Methylaminobutyrate  (cytosol)
   Genes: 645463.3.peg.3444

13. Nicotinamide ribonucleotide phosphohydrolase, EC 3.1.3.5
   H2O + Nicotinamide ribonucleotide → Phosphate + N-Ribosylnicotinamide  (cytosol)
   Genes: 645463.3.peg.2583

14. ATP:N-ribosylnicotinamide 5'-phosphotransferase, EC 2.7.1.22
   ATP + N-Ribosylnicotinamide → ADP + H+ + Nicotinamide ribonucleotide  (cytosol)
   Genes: 645463.3.peg.1233

15. ATP:nicotinamide-nucleotide adenylyltransferase, EC 2.7.7.1, 2.7.7.18
   ATP + Nicotinamide ribonucleotide → NAD + PPi  (cytosol)
   Genes: 645463.3.peg.2826 or 645463.3.peg.2572

Subsystem: Nicotinate and nicotinamide metabolism